AGORA2 Porphyromonas gingivalis ATCC 33277: Purine synthesis
Organism: Porphyromonas gingivalis ATCC 33277
11 reactions and 11 genes.
Reactions are grouped by the subsystem they have in other AGORA2 strains.

1. adenylsuccinate lyase (ADSL1r), EC 4.3.2.2
   N6-(1,2-Dicarboxyethyl)-AMP <=> AMP + Fumarate  (cytoplasm)
   Genes: purB [WP_012458116.1] or CF001_RS16340 or CF001_RS16340 or purB [WP_012458116.1]

2. adenylosuccinate lyase (ADSL2r), EC 4.3.2.2
   (S)-2-[5-Amino-1-(5-phospho-D-ribosyl)imidazole-4-carboxamido]succinate <=> 5-Amino-1-(5-Phospho-D-ribosyl)imidazole-4-carboxamide + Fumarate  (cytoplasm)
   Genes: purB [WP_012458116.1] or CF001_RS16340 or purB [WP_012458116.1] or CF001_RS16340

3. Phosphoribosylaminoimidazolecarboxamide Formyltransferase (AICART), EC 2.1.2.3
   10-Formyltetrahydrofolate + 5-Amino-1-(5-Phospho-D-ribosyl)imidazole-4-carboxamide <=> 5-Formamido-1-(5-phospho-D-ribosyl)imidazole-4-carboxamide + 5,6,7,8-Tetrahydrofolate  (cytoplasm)
   Genes: 431947.7.1326_12.peg or 431947.7.855_12.peg

4. IMP Cyclohydrolase (IMPC), EC 2.1.2.3, 3.5.4.10
   H2O + IMP <=> 5-Formamido-1-(5-phospho-D-ribosyl)imidazole-4-carboxamide  (cytoplasm)
   Genes: 431947.7.1326_12.peg or 431947.7.855_12.peg

5. Glutamine Phosphoribosyldiphosphate Amidotransferase (GLUPRT), EC 2.4.2.14
   L-glutamine + H2O + 5-Phospho-alpha-D-ribose 1-diphosphate => L-glutamate + Diphosphate + 5-Phospho-beta-D-ribosylamine  (cytoplasm)
   Genes: 431947.7.1428.peg

6. phosphoribosylglycinamide synthetase (PRAGS), EC 6.3.4.13
   ATP + Glycine + 5-Phospho-beta-D-ribosylamine => ADP + N1-(5-Phospho-D-ribosyl)glycinamide + H+ + phosphate  (cytoplasm)
   Genes: 431947.7.1140.peg

7. phosphoribosylglycinamide formyltransferase, irreversible (GARFTi), EC 2.1.2.2
   10-Formyltetrahydrofolate + N1-(5-Phospho-D-ribosyl)glycinamide => N2-Formyl-N1-(5-phospho-D-ribosyl)glycinamide + H+ + 5,6,7,8-Tetrahydrofolate  (cytoplasm)
   Genes: 431947.7.1680_3.peg

8. Phosphoribosylformylglycinamidine Synthase (PRFGS), EC 6.3.5.3
   ATP + N2-Formyl-N1-(5-phospho-D-ribosyl)glycinamide + L-glutamine + H2O => ADP + 2-(Formamido)-N1-(5-phospho-D-ribosyl)acetamidine + L-glutamate + H+ + phosphate  (cytoplasm)
   Genes: 431947.7.1641_5_6.peg or 431947.7.1641_5_6.peg

9. phosphoribosylaminoimidazole synthase (PRAIS), EC 6.3.3.1
   ATP + 2-(Formamido)-N1-(5-phospho-D-ribosyl)acetamidine => ADP + 5-amino-1-(5-phospho-D-ribosyl)imidazole + 2 H+ + phosphate  (cytoplasm)
   Genes: 431947.7.1987_8.peg

10. Phosphoribosylaminoimidazole carboxylase (AIRC4), EC 4.1.1.21
   5-amino-1-(5-phospho-D-ribosyl)imidazole + ATP + Bicarbonate => 5-amino-1-(5-phospho-D-ribosyl)imidazole-4-carboxylate + ADP + H+ + phosphate  (cytoplasm)
   Genes: 431947.7.988_22.peg

11. phosphoribosylaminoimidazolesuccinocarboxamide synthase (PRASCSi), EC 6.3.2.6
   5-amino-1-(5-phospho-D-ribosyl)imidazole-4-carboxylate + L-aspartate + ATP => (S)-2-[5-Amino-1-(5-phospho-D-ribosyl)imidazole-4-carboxamido]succinate + ADP + H+ + phosphate  (cytoplasm)
   Genes: 431947.7.967_10.peg

Genes: purB, CF001_RS16340, 431947.7.1326_12.peg, 431947.7.855_12.peg, 431947.7.988_22.peg, 431947.7.1680_3.peg, 431947.7.1428.peg, 431947.7.1140.peg, 431947.7.1987_8.peg, 431947.7.967_10.peg, 431947.7.1641_5_6.peg